One subsystem of AGORA2 Klebsiella pneumoniae subsp pneumoniae KPNIH22, a genome-scale metabolic model of Klebsiella pneumoniae subsp pneumoniae KPNIH22, version 2.01: 6 reactions and 14 genes.
Reactions are grouped by the subsystem they have in other AGORA2 strains.

1. Oxaloacetate Decarboxylase, EC 1.1.1.38, 1.1.1.40, 4.1.1.-, 4.1.1.3
   H+ + Oxaloacetate => CO2 + Pyruvate  (cytoplasm)
   Genes: KPNIH22_RS24670 or KPNIH22_RS24675 or KPNIH22_RS24680

2. Propanoate:CoA ligase (AMP-forming) irreversible
   ATP + H+ + Propionate => Propinol adenylate + Diphosphate  (cytoplasm)
   Genes: KPNIH22_RS12040 or WP_002885145.1

3. Propinol Adenylate:Coa Ligase (AMP-Forming) Ec:6.2.1.17 Ec:6.2.1.1
   Propinol adenylate + CoA <=> AMP + H+ + Propanoyl-CoA  (cytoplasm)
   Genes: KPNIH22_RS12040 or WP_002885145.1

4. ATP:(R)-Glycerate 3-Phosphotransferase Ec:2.7.1.31
   ATP + D-glycerate => 3-Phospho-D-glycerate + ADP + H+  (cytoplasm)
   Genes: KPNIH22_RS10250 or WP_002915222.1 or WP_002904836.1 or KPNIH22_RS17695 or KPNIH22_RS26465 or KPNIH22_RS01900 or KPNIH22_RS13990 or WP_002907739.1

5. Isocitrate:NADP+ Oxidoreductase (Decarboxylating) Ec:1.1.1.42
   Isocitrate + NADP+ <=> oxalatosuccinate(3-) + H+ + NADPH  (cytoplasm)
   Genes: KPNIH22_RS09925

6. Oxalosuccinate:NADP+ Oxidoreductase (Decarboxylating) Ec:1.1.1.42
   oxalatosuccinate(3-) + H+ => 2-Oxoglutarate + CO2  (cytoplasm)
   Genes: KPNIH22_RS09925

Subsystem: Unassigned